# Phospholipid Biosynthesis CL(14:0(3-OH)/12:0/14:0(3-OH)/12:0) (SMP0001949, PW001935)

Organism: Escherichia coli
Category: Metabolite Pathway / Metabolic

## Summary
Phospholipids are membrane components in E. coli. The major phospholipids of E. coli are phosphatidylethanolamine, phosphatidylglycerol, and cardiolipin. All phospholipids contain sn-glycerol-3-phosphate esterified with fatty acids at the sn-1 and sn-2 positions. The reaction starts from a glycerone phosphate (dihydroxyacetone phosphate) produced in glycolysis. The glycerone phosphate is transformed into an sn-glycerol 3-phosphate (glycerol 3 phosphate) by NADPH-driven glycerol-3-phosphate dehydrogenase. sn-Glycerol 3-phosphate is transformed to a 1-acyl-sn-glycerol 3-phosphate (lysophosphatidic acid). This can be achieved by an sn-glycerol-3-phosphate acyltransferase that interacts either with a long-chain acyl-CoA or with an acyl-[acp]. The 1-acyl-sn-glycerol 3-phosphate is transformed into a 1,2-diacyl-sn-glycerol 3-phosphate (phosphatidic acid) through a 1-acylglycerol-3-phosphate O-acyltransferase. This compound is then converted into a CPD-diacylglycerol through a CTP phosphatidate cytididyltransferase. CPD-diacylglycerol can be transformed either into an L-1-phosphatidylserine or an L-1-phosphatidylglycerol-phosphate through a phosphatidylserine synthase or a phosphatidylglycerophosphate synthase, respectively. The L-1-phosphatidylserine transforms into L-1-phosphatidylethanolamine through a phosphatidylserine decarboxylase. On the other hand, L-1-phosphatidylglycerol-phosphate gets transformed into an L-1-phosphatidyl-glycerol through a phosphatidylglycerophosphatase. These 2 products combine to produce a cardiolipin and an ethanolamine. The L-1 phosphatidyl-glycerol can also interact with cardiolipin synthase resulting in a glycerol and a cardiolipin.

## Reactions and transport
1. Dihydroxyacetone phosphate + Hydrogen Ion + NADPH => NADP + Glycerol 3-phosphate; catalysed by glycerol-3-phosphate dehydrogenase (aerobic) (gpsA); EC 1.1.1.94
2. Acyl carrier protein (acpP) + Glycerol 3-phosphate => Acyl carrier protein (acpP) + LPA(18:1(9Z)/0:0); catalysed by Glycerol-3-phosphate acyltransferase (plsB)
3. LPA(18:1(9Z)/0:0) + Stearoyl-CoA => Coenzyme A + DG(19:1(9Z)/18:1(9Z)/0:0); catalysed by 1-acyl-sn-glycerol-3-phosphate acyltransferase (plsC)
4. Acyl carrier protein (acpP) + LPA(18:1(9Z)/0:0) => Acyl carrier protein (acpP) + DG(19:1(9Z)/18:1(9Z)/0:0); catalysed by 1-acyl-sn-glycerol-3-phosphate acyltransferase (plsC)
5. Octadecenoyl-CoA (N-C18:1CoA) + Glycerol 3-phosphate => Coenzyme A + LPA(18:1(9Z)/0:0); catalysed by Glycerol-3-phosphate acyltransferase (plsB)
6. 2 DG(14:0(3-OH)/12:0/0:0) + Cytidine triphosphate + Hydrogen Ion => 2 CDP-DG(14:0(3-OH)/12:0) + Pyrophosphate; catalysed by Phosphatidate cytidylyltransferase (cdsA)
7. 2 CDP-DG(14:0(3-OH)/12:0) + Glycerol 3-phosphate => Cytidine monophosphate + Hydrogen Ion + 2 PGP(14:0(3-OH)/12:0); catalysed by CDP-diacylglycerol--glycerol-3-phosphate 3-phosphatidyltransferase (pgsA)
8. Water + 2 PGP(14:0(3-OH)/12:0) => 2 PG(14:0(3-OH)/12:0) + Phosphate; catalysed by phosphatidylglycerophosphatase (pgpB, pgpA)
9. 2 PG(14:0(3-OH)/12:0) => Glycerol + CL(14:0(3-OH)/12:0/14:0(3-OH)/12:0); catalysed by cardiolipin synthase (clsB, clsA)

## Linked pathways
glycolysis and pyruvate dehydrogenase (SMP00807)

## Proteins
1-acyl-sn-glycerol-3-phosphate acyltransferase (plsC, P26647); Cardiolipin synthase (clsA, P0A6H8); Glycerol-3-phosphate dehydrogenase [NAD(P)+] (gpsA, P0A6S7); Phosphatidylglycerophosphatase A (pgpA, P18200); Putative cardiolipin synthase ybhO (clsB, P0AA84); Acyl carrier protein (acpP, P0A6A8); Glycerol-3-phosphate acyltransferase (plsB, P0A7A7); CDP-diacylglycerol--glycerol-3-phosphate 3-phosphatidyltransferase (pgsA, P0ABF8); Phosphatidate cytidylyltransferase (cdsA, P0ABG1); Phosphatidylglycerophosphatase B (pgpB, P0A924)

## Metabolites
CDP-DG(14:0(3-OH)/12:0); CL(14:0(3-OH)/12:0/14:0(3-OH)/12:0); Coenzyme A; Cytidine monophosphate; Cytidine triphosphate; DG(14:0(3-OH)/12:0/0:0); DG(19:1(9Z)/18:1(9Z)/0:0); Dihydroxyacetone phosphate; Glycerol; Glycerol 3-phosphate; Hydrogen Ion; LPA(18:1(9Z)/0:0); NADP; NADPH; Octadecenoyl-CoA (N-C18:1CoA); PG(14:0(3-OH)/12:0); PGP(14:0(3-OH)/12:0); Phosphate; Pyrophosphate; Stearoyl-CoA; Water

## References
PMID 26443744, PMID 8041620, PMID 9278503, PMID 16738553, PMID 10074094, PMID 6251087, PMID 6997313, PMID 1557036, PMID 2995358, PMID 2002065, PMID 9205837, PMID 3042771, PMID 7610040, PMID 3003065, PMID 8195097, PMID 9097040, PMID 2846511, PMID 8940025